Ubiquinone and other terpenoid-quinone biosynthesis - Prochlorococcus marinus subsp. pastoris CCMP1986
KEGG pathway pmm00130
Organism: Prochlorococcus marinus subsp. pastoris CCMP1986 (Prokaryotes > Bacteria > Cyanobacteriota > Prochlorococcus)
The steps and any description are KEGG's general ones. This genome's genes are matched to them by orthology.
Class: Metabolism > Metabolism of cofactors and vitamins

Ubiquinone (UQ), also called coenzyme Q, and plastoquinone (PQ) are electron carriers in oxidative phosphorylation and photosynthesis, respectively. The quinoid nucleus of ubiquinone is derived from the shikimate pathway; 4-hydroxybenzoate is directly formed from chorismate in bacteria, while it can be formed from either chorismate or tyrosine in yeast. The following biosynthesis of terpenoid moiety involves reactions of prenylation, decarboxylation, and three hydroxylations alternating with three methylations. The order of these reactions are somewhat different between bacteria and yeast. Phylloquinone (vitamin K1), menaquinone (vitamin K2), and tocopherol (vitamin E) are fat-soluble vitamins. Phylloquinone is a compound present in all photosynthetic plants serving as a cofactor for photosystem I-mediated electron transport. Menaquinone is an obligatory component of the electron-transfer pathway in bacteria.

Phylloquinone biosynthesis, chorismate (+ phytyl-PP) => phylloquinol (module M00932, partly present):
Step 1: Chorismate <=> Isochorismate (R01717, EC 5.4.4.2). Catalysed by menaquinone-specific isochorismate synthase: menF (PMM0177).
Step 2: Isochorismate => 2-Succinyl-5-enolpyruvyl-6-hydroxy-3-cyclohexene-1-carboxylate. Isochorismate + 2-Oxoglutarate <=> 2-Succinyl-5-enolpyruvyl-6-hydroxy-3-cyclohexene-1-carboxylate + CO2 (R08165, EC 2.2.1.9). Catalysed by 2-succinyl-5-enolpyruvyl-6-hydroxy-3-cyclohexene-1-carboxylate synthase: menD (PMM0607).
Step 3: 2-Succinyl-5-enolpyruvyl-6-hydroxy-3-cyclohexene-1-carboxylate => (1R,6R)-6-Hydroxy-2-succinylcyclohexa-2,4-diene-1-carboxylate. Reaction R08166. No gene is listed for this step.
Step 4: (1R,6R)-6-Hydroxy-2-succinylcyclohexa-2,4-diene-1-carboxylate => 2-Succinylbenzoate. 2-Succinylbenzoate + H2O <=> (1R,6R)-6-Hydroxy-2-succinylcyclohexa-2,4-diene-1-carboxylate (R04031, EC 4.2.1.113). Catalysed by o-succinylbenzoate synthase: menC (PMM0175).
Step 5: 2-Succinylbenzoate => 2-Succinylbenzoyl-CoA. ATP + 2-Succinylbenzoate + CoA <=> AMP + Diphosphate + 2-Succinylbenzoyl-CoA (R04030, EC 6.2.1.26). Catalysed by o-succinylbenzoate---CoA ligase: menE (PMM0174).
Step 6: 2-Succinylbenzoyl-CoA <=> 1,4-Dihydroxy-2-naphthoyl-CoA. 2-Succinylbenzoyl-CoA <=> 1,4-Dihydroxy-2-naphthoyl-CoA + H2O (R07263, EC 4.1.3.36). Catalysed by naphthoate synthase: menB (PMM0608).
Step 7: 1,4-Dihydroxy-2-naphthoyl-CoA => 1,4-Dihydroxy-2-naphthoate. 1,4-Dihydroxy-2-naphthoyl-CoA + H2O <=> 1,4-Dihydroxy-2-naphthoate + CoA (R07262, EC 3.1.2.28). Catalysed by 1,4-dihydroxy-2-naphthoyl-CoA hydrolase: PMM0173.
Step 8: 1,4-Dihydroxy-2-naphthoate => 2-Carboxy-1,4-naphthoquinone. Reaction R12254. No gene is listed for this step.
Step 9: 2-Carboxy-1,4-naphthoquinone + Phytyl diphosphate => 2-Phytyl-1,4-naphthoquinone. Phytyl diphosphate + 2-Carboxy-1,4-naphthoquinone <=> 2-Phytyl-1,4-naphthoquinone + Diphosphate + CO2 (R12255, EC 2.5.1.130). Catalysed by 2-carboxy-1,4-naphthoquinone phytyltransferase: menA (PMM0176).
Step 10: 2-Phytyl-1,4-naphthoquinone => Demethylphylloquinol. 2-Phytyl-1,4-naphthoquinone + NADPH + H+ <=> Demethylphylloquinol + NADP+ (R11061, EC 1.6.5.12). Catalysed by demethylphylloquinone reductase: PMM0082.
Step 11: Demethylphylloquinol => Phylloquinol. Demethylphylloquinol + S-Adenosyl-L-methionine <=> Phylloquinol + S-Adenosyl-L-homocysteine (R04994, EC 2.1.1.329). Catalysed by demethylphylloquinol methyltransferase: PMM0431.

Further reactions:
* 2-Methyl-6-phytylquinol => 2,3-Dimethyl-5-phytylquinol. 2-Methyl-6-phytylquinol + S-Adenosyl-L-methionine <=> 2,3-Dimethyl-5-phytylquinol + S-Adenosyl-L-homocysteine (R07501, EC 2.1.1.295). Catalysed by MPBQ/MSBQ methyltransferase: PMM1505.
* 6-Geranylgeranyl-2-methylbenzene-1,4-diol => 6-Geranylgeranyl-2,3-dimethylbenzene-1,4-diol. S-Adenosyl-L-methionine + 6-Geranylgeranyl-2-methylbenzene-1,4-diol <=> S-Adenosyl-L-homocysteine + 6-Geranylgeranyl-2,3-dimethylbenzene-1,4-diol (R10710, EC 2.1.1.295). Catalysed by MPBQ/MSBQ methyltransferase: PMM1505.
* 4-Hydroxybenzoate + all-trans-Polyprenyl diphosphate => 4-Hydroxy-3-polyprenylbenzoate. all-trans-Polyprenyl diphosphate + 4-Hydroxybenzoate <=> 4-Hydroxy-3-polyprenylbenzoate + Diphosphate (R05000, EC 2.5.1.39). Catalysed by 4-hydroxybenzoate polyprenyltransferase: ubiA (PMM0456).
* Chorismate <=> 4-Hydroxybenzoate. 4-Hydroxybenzoate + Pyruvate <=> Chorismate (R01302, EC 4.1.3.40). Catalysed by chorismate lyase: PMM1676.
* 2-Polyprenyl-6-methoxyphenol => 2-Methoxy-6-all-trans-polyprenyl-1,4-benzoquinol. 2-Polyprenyl-6-methoxyphenol + Oxygen <=> 2-Methoxy-6-all-trans-polyprenyl-1,4-benzoquinol + H2O (R12658, EC 1.14.13.-). Catalysed by 2-octaprenyl-6-methoxyphenol hydroxylase: ubiH (PMM0834).
* 2-Methyl-6-solanyl-1,4-benzoquinol => Plastoquinol-9. S-Adenosyl-L-methionine + 2-Methyl-6-solanyl-1,4-benzoquinol <=> S-Adenosyl-L-homocysteine + Plastoquinol-9 (R10709, EC 2.1.1.295). Catalysed by MPBQ/MSBQ methyltransferase: PMM1505.
* 2-Polyprenyl-6-methoxyphenol + Oxygen <=> 2-Polyprenyl-6-methoxy-1,4-benzoquinone + H2O (R08773, EC 1.14.13.-). Catalysed by 2-octaprenyl-6-methoxyphenol hydroxylase: ubiH.
